Glutathione metabolism - Campylobacter jejuni subsp. jejuni R14
KEGG pathway cjer00480
Organism: Campylobacter jejuni subsp. jejuni R14 (Prokaryotes > Bacteria > Campylobacterota > Campylobacter)
Projected from a reference pathway through KEGG orthologs, so not all of it need apply to this organism.
Class: Metabolism > Metabolism of other amino acids

Reactions
  5-Oxoproline => L-Glutamate. ATP + 5-Oxoproline + 2 H2O <=> ADP + Orthophosphate + L-Glutamate (R00251, EC 3.5.2.9). Catalysed by 5-oxoprolinase (ATP-hydrolysing) subunit A: H730_08995.
  Cys-Gly => Glycine + L-Cysteine. Cys-Gly + H2O <=> L-Cysteine + Glycine (R00899, EC 3.4.11.1, 3.4.13.-). Catalysed by leucyl aminopeptidase: H730_05520; dipeptidase D: H730_05785.
  R-S-Cysteinylglycine => S-Substituted L-cysteine + Glycine. R-S-Cysteinylglycine + H2O <=> S-Substituted L-cysteine + Glycine (R04951, EC 3.4.11.1, 3.4.13.-). Catalysed by leucyl aminopeptidase: H730_05520; dipeptidase D: H730_05785.
  NADP+ => NADPH. Isocitrate + NADP+ <=> 2-Oxoglutarate + CO2 + NADPH + H+ (R00267, EC 1.1.1.42). Catalysed by isocitrate dehydrogenase: H730_03530.
